# Citrate cycle (TCA cycle) - Rahnella aceris ZF458
KEGG pathway race00020
Organism: Rahnella aceris ZF458 (Prokaryotes > Bacteria > Enterobacteria > Rahnella)
The steps and any description are KEGG's general ones. This genome's genes are matched to them by orthology.
Class: Metabolism > Carbohydrate metabolism

## Citrate cycle (TCA cycle, Krebs cycle) (module M00009, complete in this genome)
1) Acetyl-CoA + Oxaloacetate <=> Citrate. Citrate + CoA <=> Acetyl-CoA + H2O + Oxaloacetate (R00351, EC 2.3.3.1). Catalysed by citrate synthase: JHW33_09960.
2) Citrate <=> Isocitrate. Citrate <=> cis-Aconitate + H2O (R01325, EC 4.2.1.3). Catalysed by aconitate hydratase: acnA (JHW33_04170); aconitate hydratase 2 / 2-methylisocitrate dehydratase: acnB (JHW33_12660). Then: Isocitrate <=> cis-Aconitate + H2O (R01900, EC 4.2.1.3). Catalysed by aconitate hydratase: acnA; aconitate hydratase 2 / 2-methylisocitrate dehydratase: acnB. Alternatively: Citrate <=> Isocitrate (R01324, EC 4.2.1.3). Catalysed by aconitate hydratase: acnA; aconitate hydratase 2 / 2-methylisocitrate dehydratase: acnB.
3) Isocitrate => 2-Oxoglutarate. Isocitrate + NADP+ <=> Oxalosuccinate + NADPH + H+ (R01899, EC 1.1.1.42). Catalysed by isocitrate dehydrogenase: icd (JHW33_08805). Then: Oxalosuccinate <=> 2-Oxoglutarate + CO2 (R00268, EC 1.1.1.42). Catalysed by isocitrate dehydrogenase: icd. Alternatively: Isocitrate + NADP+ <=> 2-Oxoglutarate + CO2 + NADPH + H+ (R00267, EC 1.1.1.42). Catalysed by isocitrate dehydrogenase: icd.
4) 2-Oxoglutarate + Enzyme N6-(lipoyl)lysine => [Dihydrolipoyllysine-residue succinyltransferase] S-succinyldihydrolipoyllysine. 2-Oxoglutarate + Thiamin diphosphate <=> 3-Carboxy-1-hydroxypropyl-ThPP + CO2 (R00621, EC 1.2.4.2). Catalysed by 2-oxoglutarate dehydrogenase E1 component: sucA (JHW33_09935). Then: 3-Carboxy-1-hydroxypropyl-ThPP + Enzyme N6-(lipoyl)lysine <=> [Dihydrolipoyllysine-residue succinyltransferase] S-succinyldihydrolipoyllysine + Thiamin diphosphate (R03316, EC 1.2.4.2). Catalysed by 2-oxoglutarate dehydrogenase E1 component: sucA. Alternatively: 2-Oxoglutarate + Enzyme N6-(lipoyl)lysine <=> [Dihydrolipoyllysine-residue succinyltransferase] S-succinyldihydrolipoyllysine + CO2 (R01700, EC 1.2.4.2). Catalysed by 2-oxoglutarate dehydrogenase E1 component: sucA.
5) [Dihydrolipoyllysine-residue succinyltransferase] S-succinyldihydrolipoyllysine <=> Succinyl-CoA + Enzyme N6-(dihydrolipoyl)lysine. Succinyl-CoA + Enzyme N6-(dihydrolipoyl)lysine <=> CoA + [Dihydrolipoyllysine-residue succinyltransferase] S-succinyldihydrolipoyllysine (R02570, EC 2.3.1.61). Catalysed by 2-oxoglutarate dehydrogenase E2 component (dihydrolipoamide succinyltransferase): odhB (JHW33_09930).
6) Enzyme N6-(dihydrolipoyl)lysine <=> Enzyme N6-(lipoyl)lysine. Enzyme N6-(dihydrolipoyl)lysine + NAD+ <=> Enzyme N6-(lipoyl)lysine + NADH + H+ (R07618, EC 1.8.1.4). Catalysed by dihydrolipoyl dehydrogenase: lpdA (JHW33_12720).
7) Succinyl-CoA <=> Succinate. ATP + Succinate + CoA <=> ADP + Orthophosphate + Succinyl-CoA (R00405, EC 6.2.1.5). Catalysed by succinyl-CoA synthetase alpha subunit: sucD (JHW33_09920); succinyl-CoA synthetase beta subunit: sucC (JHW33_09925).
8) Succinate <=> Fumarate. Quinone + Succinate <=> Hydroquinone + Fumarate (R02164, EC 1.3.5.1). Catalysed by succinate dehydrogenase flavoprotein subunit: sdhA (JHW33_09945); succinate dehydrogenase iron-sulfur subunit: JHW33_09940; succinate dehydrogenase cytochrome b subunit: sdhC (JHW33_09955); succinate dehydrogenase membrane anchor subunit: sdhD (JHW33_09950); succinate dehydrogenase flavoprotein subunit: frdA (JHW33_18705); succinate dehydrogenase iron-sulfur subunit: JHW33_18700; succinate dehydrogenase subunit C: frdC (JHW33_18695); succinate dehydrogenase subunit D: frdD (JHW33_18690).
9) Fumarate <=> (S)-Malate. (S)-Malate <=> Fumarate + H2O (R01082, EC 4.2.1.2). Catalysed by fumarate hydratase, class I: JHW33_24430; fumarate hydratase, class II: fumC (JHW33_05805).
10) (S)-Malate => Oxaloacetate. (S)-Malate + NAD+ <=> Oxaloacetate + NADH + H+ (R00342, EC 1.1.1.37). Catalysed by malate dehydrogenase: mdh (JHW33_18970). Alternatively: (S)-Malate + Quinone <=> Oxaloacetate + Hydroquinone (R00361, EC 1.1.5.4). Catalysed by malate dehydrogenase (quinone): JHW33_17250, mqo (JHW33_17300).

## Pyruvate oxidation, pyruvate => acetyl-CoA (module M00307, complete in this genome)
1) Pyruvate + Thiamin diphosphate => 2-(alpha-Hydroxyethyl)thiamine diphosphate. Pyruvate + Thiamin diphosphate <=> 2-(alpha-Hydroxyethyl)thiamine diphosphate + CO2 (R00014, EC 1.2.4.1). Catalysed by pyruvate dehydrogenase E1 component: aceE (JHW33_12730).
2) 2-(alpha-Hydroxyethyl)thiamine diphosphate + Enzyme N6-(lipoyl)lysine <=> [Dihydrolipoyllysine-residue acetyltransferase] S-acetyldihydrolipoyllysine + Thiamin diphosphate (R03270, EC 1.2.4.1). Catalysed by pyruvate dehydrogenase E1 component: aceE.
3) [Dihydrolipoyllysine-residue acetyltransferase] S-acetyldihydrolipoyllysine <=> Acetyl-CoA + Enzyme N6-(dihydrolipoyl)lysine. Acetyl-CoA + Enzyme N6-(dihydrolipoyl)lysine <=> CoA + [Dihydrolipoyllysine-residue acetyltransferase] S-acetyldihydrolipoyllysine (R02569, EC 2.3.1.12). Catalysed by pyruvate dehydrogenase E2 component (dihydrolipoyllysine-residue acetyltransferase): aceF (JHW33_12725).
Alternative to steps 1-3: Pyruvate => Acetyl-CoA. Pyruvate + CoA + NAD+ <=> Acetyl-CoA + CO2 + NADH + H+ (R00209, EC 1.2.1.104). Catalysed by pyruvate dehydrogenase E1 component: aceE; dihydrolipoyl dehydrogenase: lpdA; pyruvate dehydrogenase E2 component (dihydrolipoyllysine-residue acetyltransferase): aceF. Alternatively: 2 Reduced ferredoxin + Acetyl-CoA + CO2 + 2 H+ <=> 2 Oxidized ferredoxin + Pyruvate + CoA (R01196, EC 1.2.7.1). Catalysed by pyruvate-ferredoxin/flavodoxin oxidoreductase: nifJ (JHW33_06430), nifJ (JHW33_22755). Alternatively: Pyruvate + CoA + Oxidized flavodoxin <=> Acetyl-CoA + CO2 + Reduced flavodoxin (R10866, EC 1.2.8.1). Catalysed by pyruvate-ferredoxin/flavodoxin oxidoreductase: nifJ.
4) Enzyme N6-(dihydrolipoyl)lysine <=> Enzyme N6-(lipoyl)lysine. Reaction R07618 (lpdA), as in step 6 of module M00009.

## Further reactions
Oxaloacetate => Phosphoenolpyruvate. ATP + Oxaloacetate <=> ADP + Phosphoenolpyruvate + CO2 (R00341, EC 4.1.1.49). Catalysed by phosphoenolpyruvate carboxykinase (ATP): pckA (JHW33_17880).

## Modules complete in this genome
Citrate cycle, first carbon oxidation, oxaloacetate => 2-oxoglutarate (M00010)
Citrate cycle, second carbon oxidation, 2-oxoglutarate => oxaloacetate (M00011)
Gluconeogenesis, oxaloacetate => fructose-6P (M00003)
Citrate cycle (TCA cycle, Krebs cycle) (M00009)
Pyruvate oxidation, pyruvate => acetyl-CoA (M00307)
